seed:Purine conversions/IMP to Hypoxanthine in Escherichia coli K-12
Subsystem of Escherichia coli str. K-12 substr. MG1655 merged with RP_model_1_1 (brsynth/rptools), a genome-scale metabolic model of Escherichia coli K-12. It holds 43 reactions and 21 genes.
The model file names no subsystems; reactions are grouped by the subsystem or pathway that their identifiers have in BiGG, VMH, KEGG or MetaCyc, so a group may be only a fragment of its pathway.

reaction | equation | compartment | EC | gene rule | PMID
R28766662 | AMP + ATP <=> 2 ADP | cytoplasm | 2.7.4.3 | KAD_ECOLI | -
R36C11FB5 | guanine + 5-phospho-alpha-D-ribose 1-diphosphate => diphosphate + GMP | cytoplasm | 2.4.2.22, 2.4.2.7, 2.4.2.8 | HPRT_ECOLI or XGPT_ECOLI | -
R319FC596 | 2 H(+) + GMP + NADPH => IMP + NH4(+) + NADP(+) | cytoplasm | 1.7.1.7 | GUAC_ECOLI | -
R8796A875 | IMP + H2O => inosine + phosphate | cytoplasm | 3.1.3.5, 3.1.3.99 | SURE_ECOLI | -
R121989DB | ATP + inosine => H(+) + IMP + ADP | cytoplasm | 2.7.1.73 | INGK_ECOLI | -
R4EA4F2F7 | hypoxanthine + alpha-D-ribose 1-phosphate <=> inosine + phosphate | cytoplasm | 2.4.2.1, 2.4.2.15 | DEOD_ECOLI or XAPA_ECOLI | -
RF9CBCBAA | H2O + inosine => hypoxanthine + D-ribose | cytoplasm | 3.2.2.1, 3.2.2.2, 3.2.2.8 | RIHC_ECOLI | -
R5714A26 | hypoxanthine + 5-phospho-alpha-D-ribose 1-diphosphate => diphosphate + IMP | cytoplasm | 2.4.2.8 | HPRT_ECOLI or XGPT_ECOLI | -
RAB7F323F | 2-deoxy-D-ribose 1-phosphate + hypoxanthine <=> phosphate + 2'-deoxyinosine | cytoplasm | 2.4.2.1, 2.4.2.4 | DEOD_ECOLI or XAPA_ECOLI | -
R455A49C3 | GMP + ATP <=> GDP + ADP | cytoplasm | 2.7.4.8 | KGUA_ECOLI | -
RA22B3905 | GMP + H2O => guanosine + phosphate | cytoplasm | 3.1.3.5 | SURE_ECOLI | -
R552B9837 | guanine + alpha-D-ribose 1-phosphate <=> guanosine + phosphate | cytoplasm | 2.4.2.1, 2.4.2.15 | DEOD_ECOLI or XAPA_ECOLI | -
R821343E1 | ATP + guanosine => H(+) + GMP + ADP | cytoplasm | 2.7.1.73 | INGK_ECOLI | -
R40B289AD | H2O + XMP => xanthosine + phosphate | periplasmic space | 3.1.3.5 | APHA_ECOLI or USHA_ECOLI | -
R432859D4 | GMP + H2O => guanosine + phosphate | periplasmic space | 3.1.3.5 | APHA_ECOLI or USHA_ECOLI | -
R4F682028 | IMP + H2O => inosine + phosphate | periplasmic space | 3.1.3.5, 3.1.3.99 | APHA_ECOLI or USHA_ECOLI | -
R525AE5C5 | H2O + ATP => H(+) + diphosphate + AMP | cytoplasm | 3.6.1.8, 3.6.1.9 | MAZG_ECOLI | -
R5A5D106D | 2-deoxy-D-ribose 1-phosphate + guanine <=> 2'-deoxyguanosine + phosphate | cytoplasm | 2.4.2.1, 2.4.2.4 | DEOD_ECOLI or XAPA_ECOLI | -
R77447400 | H(+) + H2O + guanine => NH4(+) + xanthine | cytoplasm | 3.5.4.3 | GUAD_ECOLI | -
R62A6333 | xanthine + 5-phospho-alpha-D-ribose 1-diphosphate => diphosphate + XMP | cytoplasm | 2.4.2.22 | XGPT_ECOLI | -
RE1876561 | H2O + XMP + ATP + L-glutamine => 2 H(+) + diphosphate + GMP + AMP + L-glutamate | cytoplasm | 6.3.5.2 | GUAA_ECOLI | -
RE502D1FD | H2O + XMP => xanthosine + phosphate | cytoplasm | 3.1.3.5 | SURE_ECOLI | -
R86A29F14 | H2O + xanthosine => xanthine + D-ribose | cytoplasm | 3.2.2.1 | RIHC_ECOLI | -
RB5189393 | xanthine + alpha-D-ribose 1-phosphate <=> xanthosine + phosphate | cytoplasm | 2.4.2.-, 2.4.2.1 | XAPA_ECOLI | -
R7E2E7140 | AMP + H2O => adenosine + phosphate | periplasmic space | 3.1.3.5 | APHA_ECOLI or USHA_ECOLI | -
R815BFA1D | ATP + dGMP <=> dGDP + ADP | cytoplasm | 2.7.4.12, 2.7.4.13, 2.7.4.8 | KGUA_ECOLI | -
R85F605B7 | H2O + dAMP => 2'-deoxyadenosine + phosphate | periplasmic space | 3.1.3.5, 3.1.3.89 | APHA_ECOLI or USHA_ECOLI | -
R91C4DFB8 | 3'-AMP + H2O => adenosine + phosphate | periplasmic space | 3.1.3.6 | CPDB_ECOLI | -
R96A43781 | H2O + dGMP => 2'-deoxyguanosine + phosphate | cytoplasm | 3.1.3.5, 3.1.3.89 | 5DNU_ECOLI or SURE_ECOLI | -
RC16F2CB0 | AMP + H2O => adenosine + phosphate | cytoplasm | 3.1.3.5 | SURE_ECOLI | -
R44757C01 | adenine + alpha-D-ribose 1-phosphate <=> adenosine + phosphate | cytoplasm | 2.4.2.1 | DEOD_ECOLI | -
R54EE4D23 | H2O + adenosine => adenine + D-ribose | cytoplasm | 3.2.2.1, 3.2.2.7, 3.2.2.8 | RIHC_ECOLI | -
R156511C | 2-deoxy-D-ribose 1-phosphate + adenine <=> 2'-deoxyadenosine + phosphate | cytoplasm | 2.4.2.1, 2.4.2.4 | DEOD_ECOLI | -
R4BA51054 | H(+) + H2O + 2'-deoxyadenosine => NH4(+) + 2'-deoxyinosine | cytoplasm | 3.5.4.4 | ADD_ECOLI | -
R9C45651E | H(+) + adenine + H2O => NH4(+) + hypoxanthine | cytoplasm | 3.5.4.2 | ADEC_ECOLI | -
RCB51EE07 | adenine + 5-phospho-alpha-D-ribose 1-diphosphate => diphosphate + AMP | cytoplasm | 2.4.2.7, 2.4.2.8 | APT_ECOLI | -
R973F82C0 | H(+) + H2O + adenosine => NH4(+) + inosine | cytoplasm | 3.5.4.4 | ADD_ECOLI | -
RCA3AEEE9 | adenosine + ATP => H(+) + AMP + ADP | cytoplasm | 2.7.1.20, 2.7.1.74 | KAD_ECOLI | -
RC7CCC580 | H2O + dGTP => H(+) + triphosphate + 2'-deoxyguanosine | cytoplasm | 3.1.5.1 | DGTP_ECOLI | -
RD1F58F26 | dADP + ADP <=> ATP + dAMP | cytoplasm | 2.7.4.11, 2.7.4.13, 2.7.4.3 | KAD_ECOLI | -
R797FEAF7 | H2O + dAMP => 2'-deoxyadenosine + phosphate | cytoplasm | 3.1.3.5, 3.1.3.89 | 5DNU_ECOLI or SURE_ECOLI | -
RF6B64CF0 | H2O + dGMP => 2'-deoxyguanosine + phosphate | periplasmic space | 3.1.3.5, 3.1.3.89 | APHA_ECOLI or USHA_ECOLI | -
RFB2140F8 | H2O + 3'-GMP => guanosine + phosphate | periplasmic space | 3.1.3.6 | CPDB_ECOLI | -

Genes: INGK_ECOLI, DEOD_ECOLI, KAD_ECOLI, GUAC_ECOLI, HPRT_ECOLI, XGPT_ECOLI, APHA_ECOLI, USHA_ECOLI, KGUA_ECOLI, ADD_ECOLI, XAPA_ECOLI, MAZG_ECOLI, RIHC_ECOLI, GUAD_ECOLI, 5DNU_ECOLI, SURE_ECOLI, CPDB_ECOLI, ADEC_ECOLI, DGTP_ECOLI, APT_ECOLI, GUAA_ECOLI